Galactose metabolism - Helicobacter pylori SJM180
KEGG pathway hpm00052
Organism: Helicobacter pylori SJM180 (Prokaryotes > Bacteria > Campylobacterota > Helicobacter)
Derived from the reference map by orthology, which does not show that the pathway is active here.
Class: Metabolism > Carbohydrate metabolism

[Reactions]
* UDP-alpha-D-galactose <=> UDP-glucose. UDP-glucose <=> UDP-alpha-D-galactose (R00291, EC 5.1.3.2). Catalysed by UDP-glucose 4-epimerase: HPSJM_05395.
* alpha-D-Glucose <=> alpha-D-Glucose 6-phosphate. ATP + alpha-D-Glucose <=> ADP + alpha-D-Glucose 6-phosphate (R01786, EC 2.7.1.2). Catalysed by glucokinase: glk (HPSJM_05445).
* D-Glucose 1-phosphate <=> UDP-glucose. UTP + D-Glucose 1-phosphate <=> Diphosphate + UDP-glucose (R00289, EC 2.7.7.9). Catalysed by UTP--glucose-1-phosphate uridylyltransferase: HPSJM_03290.
* D-Glucose 1-phosphate <=> alpha-D-Glucose 6-phosphate (R00959, EC 5.4.2.2). Catalysed by phosphomannomutase / phosphoglucomutase: HPSJM_06375.
